90245.4 (emmamglass/Bacterial_Pathogens_GENRE_Database): Thiamine metabolism
Organism: Oligella urethralis
10 reactions and 11 genes.
The model file names no subsystems; reactions are grouped by the subsystem or pathway that their identifiers have in BiGG, VMH, KEGG or MetaCyc, so a group may be only a fragment of its pathway.
The model names genes by KEGG entries, such as our:CEQ07_09545. These are probably homologs, not this organism's own genes.

1. glycine oxidase, EC 1.4.3.19
   Glycine -> Iminoglycine + 2 H+  (cytosol)
   Genes: our:CEQ07_09545

2. 1-Deoxy-D-Xylulose-5-Phosphate Synthase, EC 2.2.1.7
   Pyruvate + H+ + Glyceraldehyde3-phosphate -> CO2 + 1-deoxy-D-xylulose5-phosphate  (cytosol)
   Genes: our:CEQ07_06975

3. rxn02485
   Toxopyrimidine -> AIR  (cytosol)
   Genes: our:CEQ07_10075

4. Thiamin Hydrolase, EC 3.5.99.2
   4-Methyl-5--2-hydroxyethyl-thiazole + Toxopyrimidine -> H2O + Thiamin  (cytosol)
   Genes: our:CEQ07_02075

5. Hydroxymethylpyrimidine Kinase (Phosphorylating), EC 2.7.1.49
   ATP + Toxopyrimidine <-> ADP + H+ + 4-Amino-5-phosphomethyl-2-methylpyrimidine  (cytosol)
   Genes: our:CEQ07_09780

6. Hydroxymethylpyrimidine Phosphokinase, EC 2.7.4.7
   4-Amino-5-phosphomethyl-2-methylpyrimidine + ATP <-> ADP + 4-Amino-2-methyl-5-diphosphomethylpyrimidine  (cytosol)
   Genes: our:CEQ07_09780

7. Tmp-Ppase, EC 2.5.1.3
   4-Methyl-5--2-phosphoethyl-thiazole + 4-Amino-2-methyl-5-diphosphomethylpyrimidine + H+ <-> Thiamine phosphate + PPi  (cytosol)
   Genes: our:CEQ07_00965 or bma:BMAA0287

8. ATP:thiamin-phosphate phosphotransferase, EC 2.7.4.16
   ATP + Thiamine phosphate -> ADP + TPP  (cytosol)
   Genes: our:CEQ07_09595

9. Thiamin Diphosphate Phosphohydrolase, EC 3.6.1.15
   H2O + TPP <-> Phosphate + H+ + Thiamine phosphate  (cytosol)
   Genes: psuu:Psuf_007680 or our:CEQ07_07700

10. Rxnqt-4191.D, EC 3.1.3.-, 3.1.3.100, 3.1.3.2
   H2O + Thiamine phosphate -> Thiamin + Phosphate + H+  (cytosol)
   Genes: llm:llmg_1854 or psuu:Psuf_007680 or our:CEQ07_07700

Genes: our:CEQ07_00965, bma:BMAA0287, our:CEQ07_09595, our:CEQ07_09545, our:CEQ07_06975, llm:llmg_1854, psuu:Psuf_007680, our:CEQ07_07700, our:CEQ07_10075, our:CEQ07_02075, our:CEQ07_09780